I48 (AGStecher/OMM12-Resource): guanosine nucleotides degradation II
Organism: Bacteroides caecimuris
27 reactions and 2 genes.

reaction | equation | compartment | EC | gene rule | PMID
Adenosine 5'-monophosphate phosphohydrolase | H2O + AMP → Phosphate + Adenosine | cytosol | 3.1.3.5 | QQR18680_1 | -
Adenosine ribohydrolase | H2O + Adenosine → Adenine + D-Ribose | cytosol | 3.2.2.1 | QQR16058_1 | -
Xanthosine ribohydrolase | H2O + Xanthosine ⇌ D-Ribose + XAN | cytosol | 3.2.2.1 | QQR16058_1 | -
N-D-ribosylpurine ribohydrolase | H2O + Nebularine ⇌ D-Ribose + Purine | cytosol | 3.2.2.1 | QQR16058_1 | -
N-D-ribosylpurine ribohydrolase | H2O + Nebularine ⇌ Purine + beta-D-Ribofuranose | cytosol | 3.2.2.1 | QQR16058_1 | -
Adenosine ribohydrolase | H2O + Adenosine ⇌ Adenine + beta-D-Ribofuranose | cytosol | 3.2.2.1 | QQR16058_1 | -
Guanosine ribohydrolase | H2O + Guanosine ⇌ Guanine + beta-D-Ribofuranose | cytosol | 3.2.2.1 | QQR16058_1 | -
Inosine ribohydrolase | H2O + Inosine ⇌ HYXN + beta-D-Ribofuranose | cytosol | 3.2.2.1 | QQR16058_1 | -
Xanthosine ribohydrolase | H2O + Xanthosine ⇌ XAN + beta-D-Ribofuranose | cytosol | 3.2.2.1 | QQR16058_1 | -
Cytidine-5'-monophosphate phosphohydrolase | H2O + CMP → Phosphate + Cytidine | cytosol | 3.1.3.5 | QQR18680_1 | -
Uridine 5'-monophosphate phosphohydrolase | H2O + UMP → Phosphate + Uridine | cytosol | 3.1.3.5 | QQR18680_1 | -
Inosine 5'-monophosphate phosphohydrolase | H2O + IMP → Phosphate + Inosine | cytosol | 3.1.3.5 | QQR18680_1 | -
Inosine ribohydrolase | H2O + Inosine → D-Ribose + HYXN | cytosol | 3.2.2.1 | QQR16058_1 | -
Guanosine 5'-monophosphate phosphohydrolase | H2O + GMP → Phosphate + Guanosine | cytosol | 3.1.3.5 | QQR18680_1 | -
Guanosine ribohydrolase | H2O + Guanosine → D-Ribose + Guanine | cytosol | 3.2.2.1 | QQR16058_1 | -
Thymidylate 5'-phosphohydrolase | H2O + dTMP → Phosphate + Thymidine | cytosol | 3.1.3.5 | QQR18680_1 | -
2'-Deoxycytidine 5'-monophosphate phosphohydrolase | H2O + dCMP → Phosphate + Deoxycytidine | cytosol | 3.1.3.5 | QQR18680_1 | -
2'-Deoxyguanosine 5'-monophosphate phosphohydrolase | H2O + dGMP → Phosphate + Deoxyguanosine | cytosol | 3.1.3.5 | QQR18680_1 | -
2'-Deoxyadenosine 5'-monophosphate phosphohydrolase | H2O + dAMP → Phosphate + Deoxyadenosine | cytosol | 3.1.3.5 | QQR18680_1 | -
2'-Deoxyuridine 5'-monophosphate phosphohydrolase | H2O + dUMP → Phosphate + Deoxyuridine | cytosol | 3.1.3.5 | QQR18680_1 | -
Nicotinamide ribonucleotide phosphohydrolase | H2O + Nicotinamide ribonucleotide → Phosphate + N-Ribosylnicotinamide | cytosol | 3.1.3.5 | QQR18680_1 | -
N-Ribosylnicotinamide ribohydrolase | H2O + N-Ribosylnicotinamide → H+ + D-Ribose + Nicotinamide | cytosol | 3.2.2.1 | QQR16058_1 | -
N-ribosylnicotinamide ribohydrolase | H2O + N-Ribosylnicotinamide → H+ + Nicotinamide + beta-D-Ribofuranose | cytosol | 3.2.2.1 | QQR16058_1 | -
Xanthosine 5'-phosphate phosphohydrolase | H2O + XMP → Phosphate + Xanthosine | cytosol | 3.1.3.5 | QQR18680_1 | -
Nicotinate D-ribonucleotide phosphohydrolase | H2O + Nicotinate ribonucleotide → Phosphate + Nicotinate D-ribonucleoside | cytosol | 3.1.3.5 | QQR18680_1 | -
5'-ribonucleotide phosphohydrolase | H2O + 5'-Ribonucleotide → H+ + Phosphate + Ribonucleoside | cytosol | 3.1.3.5 | QQR18680_1 | -
5'-nucleotidase (dIMP) | H2O + dIMP → Phosphate + Deoxyinosine | cytosol | 3.1.3.5 | QQR18680_1 | -